Pathway: Vitamin B6 metabolism - Paracoccus sp. AK26
KEGG pathway paak00750
Organism: Paracoccus sp. AK26 (Prokaryotes > Bacteria > Alphaproteobacteria > Paracoccus)
Derived from the reference map by orthology, which does not show that the pathway is active here.
Class: Metabolism > Metabolism of cofactors and vitamins

[Pyridoxal phosphate biosynthesis, erythrose-4P => pyridoxal-P (module M00124, partly present)]
1. D-Erythrose 4-phosphate <=> 4-Phospho-D-erythronate. Reaction R01825. No gene is listed for this step.
2. 4-Phospho-D-erythronate <=> 2-Oxo-3-hydroxy-4-phosphobutanoate. Reaction R04210. No gene is listed for this step.
3. 2-Oxo-3-hydroxy-4-phosphobutanoate <=> O-Phospho-4-hydroxy-L-threonine. O-Phospho-4-hydroxy-L-threonine + 2-Oxoglutarate <=> 2-Oxo-3-hydroxy-4-phosphobutanoate + L-Glutamate (R05085, EC 2.6.1.52). Catalysed by phosphoserine aminotransferase: FIU66_00730.
4. O-Phospho-4-hydroxy-L-threonine => 2-Amino-3-oxo-4-phosphonooxybutyrate. O-Phospho-4-hydroxy-L-threonine + NAD+ <=> 2-Amino-3-oxo-4-phosphonooxybutyrate + NADH + H+ (R05681, EC 1.1.1.262). Catalysed by 4-hydroxythreonine-4-phosphate dehydrogenase: pdxA (FIU66_12905).
5. 2-Amino-3-oxo-4-phosphonooxybutyrate => 3-Amino-2-oxopropyl phosphate. 2-Amino-3-oxo-4-phosphonooxybutyrate <=> 3-Amino-2-oxopropyl phosphate + CO2 (R07406, EC 1.1.1.262). Catalysed by 4-hydroxythreonine-4-phosphate dehydrogenase: pdxA.
6. 3-Amino-2-oxopropyl phosphate => Pyridoxine phosphate. 3-Amino-2-oxopropyl phosphate + 1-Deoxy-D-xylulose 5-phosphate <=> Pyridoxine phosphate + Orthophosphate + 2 H2O (R05838, EC 2.6.99.2). Catalysed by pyridoxine 5-phosphate synthase: FIU66_02365.
7. Pyridoxine phosphate => Pyridoxal phosphate. Pyridoxine phosphate + Oxygen <=> Hydrogen peroxide + Pyridoxal phosphate (R00278, EC 1.4.3.5). Catalysed by pyridoxamine 5'-phosphate oxidase: pdxH (FIU66_04630).

[Further reactions]
  O-Phospho-4-hydroxy-L-threonine => 4-Hydroxy-L-threonine. O-Phospho-4-hydroxy-L-threonine + H2O <=> 4-Hydroxy-L-threonine + Orthophosphate (R05086, EC 4.2.3.1). Catalysed by threonine synthase: FIU66_03130.
  Pyridoxal => Pyridoxal phosphate. ATP + Pyridoxal <=> ADP + Pyridoxal phosphate (R00174, EC 2.7.1.35). Catalysed by pyridoxine kinase: FIU66_08760.
  Pyridoxine <=> Pyridoxal. Pyridoxine + Oxygen <=> Pyridoxal + Hydrogen peroxide (R01711, EC 1.4.3.5). Catalysed by pyridoxamine 5'-phosphate oxidase: pdxH.
  Pyridoxine => Pyridoxine phosphate. ATP + Pyridoxine <=> ADP + Pyridoxine phosphate (R01909, EC 2.7.1.35). Catalysed by pyridoxine kinase: FIU66_08760.
  Pyridoxamine phosphate => Pyridoxal phosphate. Pyridoxamine phosphate + H2O + Oxygen <=> Pyridoxal phosphate + Ammonia + Hydrogen peroxide (R00277, EC 1.4.3.5). Catalysed by pyridoxamine 5'-phosphate oxidase: pdxH.
  Pyridoxamine <=> Pyridoxal. Pyridoxamine + H2O + Oxygen <=> Pyridoxal + Ammonia + Hydrogen peroxide (R01710, EC 1.4.3.5). Catalysed by pyridoxamine 5'-phosphate oxidase: pdxH.
  Pyridoxamine => Pyridoxamine phosphate. ATP + Pyridoxamine <=> ADP + Pyridoxamine phosphate (R02493, EC 2.7.1.35). Catalysed by pyridoxine kinase: FIU66_08760.
